Bacterial secretion system - Campylobacter jejuni subsp. jejuni ICDCCJ07001
KEGG pathway cjn03070
Organism: Campylobacter jejuni subsp. jejuni ICDCCJ07001 (Prokaryotes > Bacteria > Campylobacterota > Campylobacter)
Derived from the reference map by orthology, which does not show that the pathway is active here.
Class: Environmental Information Processing > Membrane transport

Gram-negative bacteria secrete a wide range of proteins whose functions include biogenesis of organelles, such as pilli and flagella, nutrient acquisition, virulence, and efflux of drugs and other toxins. Six distinct secretion systems have been shown to mediate protein export through the inner and outer membranes of Gram-negative bacteria. These pathways are highly conserved throughout the Gram-negative bacterial species. In Gram-positive bacteria, secreted proteins are commonly translocated across the single membrane by the Sec pathway or the two-arginine (Tat) pathway.

Genes:
* ICDCCJ07001_1405: general secretory pathway protein D [K02453]
* ICDCCJ07001_1401: general secretory pathway protein F [K02455]
* ICDCCJ07001_620: hypothetical protein [K02456]
* ICDCCJ07001_1275: transformation system protein [K02456]
* ICDCCJ07001_1402: putative type II protein secretion system E protein [K02454; EC 7.4.2.8]
* ICDCCJ07001_1052: protein-export membrane protein [K03072]
* ICDCCJ07001_1051: protein export protein SecF [K03074]
* ICDCCJ07001_219: protein-export membrane protein [K03075]
* ICDCCJ07001_1597: preprotein translocase, SecY subunit [K03076]
* ICDCCJ07001_908: preprotein translocase, SecA subunit [K03070; EC 7.4.2.8]
* ICDCCJ07001_1157: signal recognition particle-docking protein FtsY [K03110]
* ICDCCJ07001_527: twin-arginine translocation protein TatB [K03117]
* ICDCCJ07001_526: Sec-independent protein translocase TatC [K03118]
* ICDCCJ07001pTet21: cmgB5 [K03200]
* ICDCCJ07001pTet24: cmgB9 [K03204]
* ICDCCJ07001pTet22: hypothetical protein [K03201]
* ICDCCJ07001pTet23: cmgB8 [K03203]
* ICDCCJ07001pTet25: cmgB10 [K03195]
* ICDCCJ07001pTet17: type IV secretion system protein VirB4 [K03199; EC 7.4.2.8]
* ICDCCJ07001pTet26: cmgB11 [K03196; EC 7.4.2.8]
